Transport in Lactobacillus crispatus
Subsystem of Lactobacillus crispatus strain UMNLC12 (Tjmoutinho/Lactobacillus), a genome-scale metabolic model of Lactobacillus crispatus. It holds 95 reactions and 67 genes.
The model file names no subsystems; reactions are grouped by the subsystem or pathway that their identifiers have in BiGG, VMH, KEGG or MetaCyc, so a group may be only a fragment of its pathway.

1. hydrogenase (ubiquinone-8: 2 protons) (rxn10118_c), EC 1.18.99.1
   2 H+ [cytosol] + H2 [cytosol] + Ubiquinone-8 [cytosol] => 2 H+ [extracellular] + Ubiquinol-8 [cytosol]
   Genes: 47770__SBML_DOTNSBML_DOT__peg_._2132

2. L-methionine R-oxide transport via ABC system (rxn05614_c)
   H2O [cytosol] + ATP [cytosol] + L-methionine R-oxide [extracellular] => ADP [cytosol] + Phosphate [cytosol] + H+ [cytosol] + L-methionine R-oxide [cytosol]
   Genes: (47770__SBML_DOTNSBML_DOT__peg_._1382 or 47770__SBML_DOTNSBML_DOT__peg_._265) and 47770__SBML_DOTNSBML_DOT__peg_._1384

3. Lead (Pb+2) ABC transporter (rxn10344_c)
   H2O [cytosol] + ATP [cytosol] + Pb [cytosol] => ADP [cytosol] + Phosphate [cytosol] + H+ [cytosol] + Pb [extracellular]
   Genes: 47770__SBML_DOTNSBML_DOT__peg_._1273 or 47770__SBML_DOTNSBML_DOT__peg_._1543 or 47770__SBML_DOTNSBML_DOT__peg_._2052

4. glycine transport in/out via proton symport (rxn05582_c), EC 2.A.3.1.-
   Glycine [extracellular] + H+ [extracellular] <=> Glycine [cytosol] + H+ [cytosol]
   Genes: 47770__SBML_DOTNSBML_DOT__peg_._1166 or 47770__SBML_DOTNSBML_DOT__peg_._1190

5. oligopeptide-transporting ATPase (rxn05542_c), EC 3.6.3.23, 3.A.1.5.-
   H2O [cytosol] + ATP [cytosol] + L-alanylglycine [extracellular] => ADP [cytosol] + Phosphate [cytosol] + H+ [cytosol] + L-alanylglycine [cytosol]
   Genes: (47770__SBML_DOTNSBML_DOT__peg_._102 or 47770__SBML_DOTNSBML_DOT__peg_._2024) or (47770__SBML_DOTNSBML_DOT__peg_._104 or 47770__SBML_DOTNSBML_DOT__peg_._2026) or (47770__SBML_DOTNSBML_DOT__peg_._101 or 47770__SBML_DOTNSBML_DOT__peg_._2025) or (47770__SBML_DOTNSBML_DOT__peg_._105 or 47770__SBML_DOTNSBML_DOT__peg_._106 or 47770__SBML_DOTNSBML_DOT__peg_._132 or 47770__SBML_DOTNSBML_DOT__peg_._168 or 47770__SBML_DOTNSBML_DOT__peg_._169 or 47770__SBML_DOTNSBML_DOT__peg_._2029 or 47770__SBML_DOTNSBML_DOT__peg_._269 or 47770__SBML_DOTNSBML_DOT__peg_._363 or 47770__SBML_DOTNSBML_DOT__peg_._481)

6. Dipeptide transport via ABC system (ala-thr) (rxn05545_c), EC 3.A.1.5.-
   H2O [cytosol] + ATP [cytosol] + ala-L-Thr-L [extracellular] => ADP [cytosol] + Phosphate [cytosol] + H+ [cytosol] + ala-L-Thr-L [cytosol]
   Genes: (47770__SBML_DOTNSBML_DOT__peg_._102 or 47770__SBML_DOTNSBML_DOT__peg_._2024) or (47770__SBML_DOTNSBML_DOT__peg_._104 or 47770__SBML_DOTNSBML_DOT__peg_._2026) or (47770__SBML_DOTNSBML_DOT__peg_._101 or 47770__SBML_DOTNSBML_DOT__peg_._2025) or (47770__SBML_DOTNSBML_DOT__peg_._105 or 47770__SBML_DOTNSBML_DOT__peg_._106 or 47770__SBML_DOTNSBML_DOT__peg_._132 or 47770__SBML_DOTNSBML_DOT__peg_._168 or 47770__SBML_DOTNSBML_DOT__peg_._169 or 47770__SBML_DOTNSBML_DOT__peg_._2029 or 47770__SBML_DOTNSBML_DOT__peg_._269 or 47770__SBML_DOTNSBML_DOT__peg_._363 or 47770__SBML_DOTNSBML_DOT__peg_._481)

7. Dipeptide transport via ABC system (ala-glu) (rxn05541_c), EC 3.A.1.5.-
   H2O [cytosol] + ATP [cytosol] + ala-L-glu-L [extracellular] => ADP [cytosol] + Phosphate [cytosol] + H+ [cytosol] + ala-L-glu-L [cytosol]
   Genes: (47770__SBML_DOTNSBML_DOT__peg_._102 or 47770__SBML_DOTNSBML_DOT__peg_._2024) or (47770__SBML_DOTNSBML_DOT__peg_._104 or 47770__SBML_DOTNSBML_DOT__peg_._2026) or (47770__SBML_DOTNSBML_DOT__peg_._101 or 47770__SBML_DOTNSBML_DOT__peg_._2025) or (47770__SBML_DOTNSBML_DOT__peg_._105 or 47770__SBML_DOTNSBML_DOT__peg_._106 or 47770__SBML_DOTNSBML_DOT__peg_._132 or 47770__SBML_DOTNSBML_DOT__peg_._168 or 47770__SBML_DOTNSBML_DOT__peg_._169 or 47770__SBML_DOTNSBML_DOT__peg_._2029 or 47770__SBML_DOTNSBML_DOT__peg_._269 or 47770__SBML_DOTNSBML_DOT__peg_._363 or 47770__SBML_DOTNSBML_DOT__peg_._481)

8. salicin transport via PEP:Pyr PTS (rxn05647_c)
   Phosphoenolpyruvate [cytosol] + Salicin [extracellular] <=> Pyruvate [cytosol] + Salicin-6P [cytosol]
   Genes: 47770__SBML_DOTNSBML_DOT__peg_._720 and 47770__SBML_DOTNSBML_DOT__peg_._805 and 47770__SBML_DOTNSBML_DOT__peg_._805 and 47770__SBML_DOTNSBML_DOT__peg_._805

9. D-glucosamine transport via PEP:Pyr PTS (rxn05569_c)
   Phosphoenolpyruvate [cytosol] + GLUM [extracellular] <=> Pyruvate [cytosol] + D-Glucosamine phosphate [cytosol]
   Genes: 47770__SBML_DOTNSBML_DOT__peg_._720

10. D-fructose transport via PEP:Pyr PTS (rxn05560_c)
   Phosphoenolpyruvate [cytosol] + D-Fructose [extracellular] <=> Pyruvate [cytosol] + D-fructose-1-phosphate [cytosol]
   Genes: 47770__SBML_DOTNSBML_DOT__peg_._720 and 47770__SBML_DOTNSBML_DOT__peg_._912 and 47770__SBML_DOTNSBML_DOT__peg_._912 and 47770__SBML_DOTNSBML_DOT__peg_._912

11. mannitol transport via PEP:Pyr PTS (rxn05617_c)
   Phosphoenolpyruvate [cytosol] + D-Mannitol [extracellular] <=> Pyruvate [cytosol] + D-mannitol-1-phosphate [cytosol]
   Genes: 47770__SBML_DOTNSBML_DOT__peg_._1170 and 47770__SBML_DOTNSBML_DOT__peg_._1170 and 47770__SBML_DOTNSBML_DOT__peg_._1171 and 47770__SBML_DOTNSBML_DOT__peg_._720

12. maltose transport via PEP:Pyr PTS (rxn05607_c)
   Phosphoenolpyruvate [cytosol] + Maltose [extracellular] <=> Pyruvate [cytosol] + maltose-6-phosphate [cytosol]
   Genes: 47770__SBML_DOTNSBML_DOT__peg_._720

13. sucrose transport via PEP:Pyr PTS (rxn05655_c)
   Phosphoenolpyruvate [cytosol] + Sucrose [extracellular] <=> Pyruvate [cytosol] + 6-Phosphosucrose [cytosol]
   Genes: 47770__SBML_DOTNSBML_DOT__peg_._551 and 47770__SBML_DOTNSBML_DOT__peg_._551 and 47770__SBML_DOTNSBML_DOT__peg_._720

14. Galactitol transport via PEP:Pyr PTS (rxn05567_c)
   Phosphoenolpyruvate [cytosol] + Dulcose [extracellular] <=> Pyruvate [cytosol] + Galactitol 1-phosphate [cytosol]
   Genes: 47770__SBML_DOTNSBML_DOT__peg_._720

15. N-Acetyl-D-glucosamine transport via PEP:Pyr PTS (rxn05485_c)
   Phosphoenolpyruvate [cytosol] + N-Acetyl-D-glucosamine [extracellular] <=> Pyruvate [cytosol] + N-Acetyl-D-glucosamine 6-phosphate [cytosol]
   Genes: 47770__SBML_DOTNSBML_DOT__peg_._720

16. arbutin transport via PEP:Pyr PTS (rxn05501_c)
   Phosphoenolpyruvate [cytosol] + Ursin [extracellular] <=> Pyruvate [cytosol] + Arbutin-6P [cytosol]
   Genes: 47770__SBML_DOTNSBML_DOT__peg_._720 and 47770__SBML_DOTNSBML_DOT__peg_._805 and 47770__SBML_DOTNSBML_DOT__peg_._805 and 47770__SBML_DOTNSBML_DOT__peg_._805

17. D-sorbitol transport via PEP:Pyr PTS (rxn10184_c)
   Phosphoenolpyruvate [cytosol] + Sorbitol [extracellular] <=> Pyruvate [cytosol] + Sorbitol 6-phosphate [cytosol]
   Genes: 47770__SBML_DOTNSBML_DOT__peg_._720

18. D-mannose transport via PEP:Pyr PTS (rxn05610_c)
   Phosphoenolpyruvate [cytosol] + D-Mannose [extracellular] <=> Pyruvate [cytosol] + D-mannose-6-phosphate [cytosol]
   Genes: 47770__SBML_DOTNSBML_DOT__peg_._1088 or ((47770__SBML_DOTNSBML_DOT__peg_._1087 or 47770__SBML_DOTNSBML_DOT__peg_._1891) and 47770__SBML_DOTNSBML_DOT__peg_._1086 and 47770__SBML_DOTNSBML_DOT__peg_._1086 and 47770__SBML_DOTNSBML_DOT__peg_._720)

19. D-glucose transport via PEP:Pyr PTS (rxn05226_c)
   D-Glucose [extracellular] + Phosphoenolpyruvate [cytosol] <=> Pyruvate [cytosol] + D-glucose-6-phosphate [cytosol]
   Genes: 47770__SBML_DOTNSBML_DOT__peg_._720

20. trehalose transport via PEP:Pyr PTS (rxn02005_c)
   Phosphoenolpyruvate [cytosol] + TRHL [extracellular] <=> Pyruvate [cytosol] + Trehalose 6-phosphate [cytosol]
   Genes: 47770__SBML_DOTNSBML_DOT__peg_._1767 and 47770__SBML_DOTNSBML_DOT__peg_._1767 and 47770__SBML_DOTNSBML_DOT__peg_._720

21. cellobiose transport via PEP:Pyr PTS (rxn05518_c)
   Phosphoenolpyruvate [cytosol] + CELB [extracellular] <=> Pyruvate [cytosol] + cellobiose 6-phoshate [cytosol]
   Genes: (47770__SBML_DOTNSBML_DOT__peg_._1467 or 47770__SBML_DOTNSBML_DOT__peg_._1468 or 47770__SBML_DOTNSBML_DOT__peg_._1831 or 47770__SBML_DOTNSBML_DOT__peg_._1962 or 47770__SBML_DOTNSBML_DOT__peg_._2090 or 47770__SBML_DOTNSBML_DOT__peg_._2091 or 47770__SBML_DOTNSBML_DOT__peg_._2105 or 47770__SBML_DOTNSBML_DOT__peg_._303) or 47770__SBML_DOTNSBML_DOT__peg_._1474

22. Cadmium-translocating P-type ATPase (rxn05516_c), EC 3.6.3.3, 3.6.3.46, 3.A.3.-.-
   H2O [cytosol] + ATP [cytosol] + Cd2+ [cytosol] => ADP [cytosol] + Phosphate [cytosol] + H+ [cytosol] + Cd2+ [extracellular]
   Genes: 47770__SBML_DOTNSBML_DOT__peg_._1273 or 47770__SBML_DOTNSBML_DOT__peg_._1543 or 47770__SBML_DOTNSBML_DOT__peg_._2052

23. ATP phosphohydrolase (glycerol-3-phosphate-importing) (rxn05158_c), EC 3.6.3.20, 7.6.2.j
   H2O [cytosol] + ATP [cytosol] + Glycerol-3-phosphate [extracellular] => ADP [cytosol] + Phosphate [cytosol] + H+ [cytosol] + Glycerol-3-phosphate [cytosol]
   Genes: 47770__SBML_DOTNSBML_DOT__peg_._382 or 47770__SBML_DOTNSBML_DOT__peg_._384

24. H2Ot5 (rxn05319_c)
   H2O [cytosol] => H2O [extracellular]

25. oligopeptide-transporting ATPase (rxn05539_c), EC 3.6.3.23, 3.A.1.5.-
   H2O [cytosol] + ATP [cytosol] + Cys-Gly [extracellular] => ADP [cytosol] + Phosphate [cytosol] + H+ [cytosol] + Cys-Gly [cytosol]
   Genes: (47770__SBML_DOTNSBML_DOT__peg_._102 or 47770__SBML_DOTNSBML_DOT__peg_._2024) or (47770__SBML_DOTNSBML_DOT__peg_._104 or 47770__SBML_DOTNSBML_DOT__peg_._2026) or (47770__SBML_DOTNSBML_DOT__peg_._101 or 47770__SBML_DOTNSBML_DOT__peg_._2025) or (47770__SBML_DOTNSBML_DOT__peg_._105 or 47770__SBML_DOTNSBML_DOT__peg_._106 or 47770__SBML_DOTNSBML_DOT__peg_._132 or 47770__SBML_DOTNSBML_DOT__peg_._168 or 47770__SBML_DOTNSBML_DOT__peg_._169 or 47770__SBML_DOTNSBML_DOT__peg_._2029 or 47770__SBML_DOTNSBML_DOT__peg_._269 or 47770__SBML_DOTNSBML_DOT__peg_._363 or 47770__SBML_DOTNSBML_DOT__peg_._481)

26. oligopeptide-transporting ATPase (rxn05535_c), EC 3.6.3.23, 3.A.1.5.-
   H2O [cytosol] + ATP [cytosol] + Gly-Met [extracellular] => ADP [cytosol] + Phosphate [cytosol] + H+ [cytosol] + Gly-Met [cytosol]
   Genes: (47770__SBML_DOTNSBML_DOT__peg_._102 or 47770__SBML_DOTNSBML_DOT__peg_._2024) or (47770__SBML_DOTNSBML_DOT__peg_._104 or 47770__SBML_DOTNSBML_DOT__peg_._2026) or (47770__SBML_DOTNSBML_DOT__peg_._101 or 47770__SBML_DOTNSBML_DOT__peg_._2025) or (47770__SBML_DOTNSBML_DOT__peg_._105 or 47770__SBML_DOTNSBML_DOT__peg_._106 or 47770__SBML_DOTNSBML_DOT__peg_._132 or 47770__SBML_DOTNSBML_DOT__peg_._168 or 47770__SBML_DOTNSBML_DOT__peg_._169 or 47770__SBML_DOTNSBML_DOT__peg_._2029 or 47770__SBML_DOTNSBML_DOT__peg_._269 or 47770__SBML_DOTNSBML_DOT__peg_._363 or 47770__SBML_DOTNSBML_DOT__peg_._481)

27. phosphate-transporting ATPase (rxn05145_c), EC 3.6.3.27, 3.A.1.7.-, 7.3.2.1
   H2O [cytosol] + ATP [cytosol] + Phosphate [extracellular] <=> ADP [cytosol] + 2 Phosphate [cytosol] + H+ [cytosol]
   Genes: (47770__SBML_DOTNSBML_DOT__peg_._585 or 47770__SBML_DOTNSBML_DOT__peg_._586) and 47770__SBML_DOTNSBML_DOT__peg_._587 and 47770__SBML_DOTNSBML_DOT__peg_._588 and 47770__SBML_DOTNSBML_DOT__peg_._589

28. nonpolar-amino-acid-transporting ATPase (rxn05219_c), EC 3.6.3.22
   H2O [cytosol] + ATP [cytosol] + L-Methionine [extracellular] => ADP [cytosol] + Phosphate [cytosol] + L-Methionine [cytosol] + H+ [cytosol]
   Genes: (47770__SBML_DOTNSBML_DOT__peg_._1382 or 47770__SBML_DOTNSBML_DOT__peg_._265) and 47770__SBML_DOTNSBML_DOT__peg_._1384

29. cytochrome oxidase bo3 (ubiquinol-8: 2.5 protons) (rxn10113_c)
   0.5 O2 [cytosol] + 2.5 H+ [cytosol] + Ubiquinol-8 [cytosol] => H2O [cytosol] + 2.5 H+ [extracellular] + Ubiquinone-8 [cytosol]
   Genes: 47770__SBML_DOTNSBML_DOT__peg_._2131 and 47770__SBML_DOTNSBML_DOT__peg_._2132

30. zinc transport via ABC system (rxn05150_c), EC 3.A.1.15.-, 7.2.2.s
   H2O [cytosol] + ATP [cytosol] + Zn2+ [extracellular] => ADP [cytosol] + Phosphate [cytosol] + Zn2+ [cytosol] + H+ [cytosol]
   Genes: 47770__SBML_DOTNSBML_DOT__peg_._909

31. oligopeptide-transporting ATPase (rxn05533_c), EC 3.6.3.23, 3.A.1.5.-
   H2O [cytosol] + ATP [cytosol] + ala-L-asp-L [extracellular] => ADP [cytosol] + Phosphate [cytosol] + H+ [cytosol] + ala-L-asp-L [cytosol]
   Genes: (47770__SBML_DOTNSBML_DOT__peg_._102 or 47770__SBML_DOTNSBML_DOT__peg_._2024) or (47770__SBML_DOTNSBML_DOT__peg_._104 or 47770__SBML_DOTNSBML_DOT__peg_._2026) or (47770__SBML_DOTNSBML_DOT__peg_._101 or 47770__SBML_DOTNSBML_DOT__peg_._2025) or (47770__SBML_DOTNSBML_DOT__peg_._105 or 47770__SBML_DOTNSBML_DOT__peg_._106 or 47770__SBML_DOTNSBML_DOT__peg_._132 or 47770__SBML_DOTNSBML_DOT__peg_._168 or 47770__SBML_DOTNSBML_DOT__peg_._169 or 47770__SBML_DOTNSBML_DOT__peg_._2029 or 47770__SBML_DOTNSBML_DOT__peg_._269 or 47770__SBML_DOTNSBML_DOT__peg_._363 or 47770__SBML_DOTNSBML_DOT__peg_._481)

32. Gly-Phe ABC transporters (rxn12850_c), EC 3.A.1.5.-
   H2O [cytosol] + ATP [cytosol] + Gly-Phe [extracellular] => ADP [cytosol] + Phosphate [cytosol] + H+ [cytosol] + Gly-Phe [cytosol]
   Genes: (47770__SBML_DOTNSBML_DOT__peg_._102 or 47770__SBML_DOTNSBML_DOT__peg_._2024) or (47770__SBML_DOTNSBML_DOT__peg_._104 or 47770__SBML_DOTNSBML_DOT__peg_._2026) or (47770__SBML_DOTNSBML_DOT__peg_._101 or 47770__SBML_DOTNSBML_DOT__peg_._2025) or (47770__SBML_DOTNSBML_DOT__peg_._105 or 47770__SBML_DOTNSBML_DOT__peg_._106 or 47770__SBML_DOTNSBML_DOT__peg_._132 or 47770__SBML_DOTNSBML_DOT__peg_._168 or 47770__SBML_DOTNSBML_DOT__peg_._169 or 47770__SBML_DOTNSBML_DOT__peg_._2029 or 47770__SBML_DOTNSBML_DOT__peg_._269 or 47770__SBML_DOTNSBML_DOT__peg_._363 or 47770__SBML_DOTNSBML_DOT__peg_._481)

33. D-serine transport via proton symport (rxn05649_c), EC 2.A.3.1.-
   H+ [extracellular] + D-Serine [extracellular] <=> H+ [cytosol] + D-Serine [cytosol]
   Genes: 47770__SBML_DOTNSBML_DOT__peg_._1166 or 47770__SBML_DOTNSBML_DOT__peg_._1190

34. 4-aminobutyrate/glutamate antiport (rxn10136_c)
   L-Glutamate [extracellular] + GABA [cytosol] <=> L-Glutamate [cytosol] + GABA [extracellular]
   Genes: 47770__SBML_DOTNSBML_DOT__peg_._508

35. SERt2 (rxn05307_c), EC 2.A.42.-.-
   L-Serine [extracellular] + H+ [extracellular] <=> L-Serine [cytosol] + H+ [cytosol]
   Genes: 47770__SBML_DOTNSBML_DOT__peg_._1166 or 47770__SBML_DOTNSBML_DOT__peg_._1190

36. D-methionine transport via ABC system (rxn05183_c), EC 7.4.2.j
   H2O [cytosol] + ATP [cytosol] + D-Methionine [extracellular] => ADP [cytosol] + Phosphate [cytosol] + H+ [cytosol] + D-Methionine [cytosol]
   Genes: (47770__SBML_DOTNSBML_DOT__peg_._1382 or 47770__SBML_DOTNSBML_DOT__peg_._265) and 47770__SBML_DOTNSBML_DOT__peg_._1384

37. Gly-Cys ABC transporters (rxn12848_c), EC 3.A.1.5.-
   H2O [cytosol] + ATP [cytosol] + Gly-Cys [extracellular] => ADP [cytosol] + Phosphate [cytosol] + H+ [cytosol] + Gly-Cys [cytosol]
   Genes: (47770__SBML_DOTNSBML_DOT__peg_._102 or 47770__SBML_DOTNSBML_DOT__peg_._2024) or (47770__SBML_DOTNSBML_DOT__peg_._104 or 47770__SBML_DOTNSBML_DOT__peg_._2026) or (47770__SBML_DOTNSBML_DOT__peg_._101 or 47770__SBML_DOTNSBML_DOT__peg_._2025) or (47770__SBML_DOTNSBML_DOT__peg_._105 or 47770__SBML_DOTNSBML_DOT__peg_._106 or 47770__SBML_DOTNSBML_DOT__peg_._132 or 47770__SBML_DOTNSBML_DOT__peg_._168 or 47770__SBML_DOTNSBML_DOT__peg_._169 or 47770__SBML_DOTNSBML_DOT__peg_._2029 or 47770__SBML_DOTNSBML_DOT__peg_._269 or 47770__SBML_DOTNSBML_DOT__peg_._363 or 47770__SBML_DOTNSBML_DOT__peg_._481)

38. Xanthine ion-coupled transport (rxn05202_c), EC 2.A.40.-.-
   H+ [extracellular] + XAN [extracellular] <=> H+ [cytosol] + XAN [cytosol]
   Genes: 47770__SBML_DOTNSBML_DOT__peg_._1994

39. oligopeptide-transporting ATPase (rxn05547_c), EC 3.6.3.23, 3.A.1.5.-
   H2O [cytosol] + ATP [cytosol] + Gly-Gln [extracellular] => ADP [cytosol] + Phosphate [cytosol] + H+ [cytosol] + Gly-Gln [cytosol]
   Genes: (47770__SBML_DOTNSBML_DOT__peg_._102 or 47770__SBML_DOTNSBML_DOT__peg_._2024) or (47770__SBML_DOTNSBML_DOT__peg_._104 or 47770__SBML_DOTNSBML_DOT__peg_._2026) or (47770__SBML_DOTNSBML_DOT__peg_._101 or 47770__SBML_DOTNSBML_DOT__peg_._2025) or (47770__SBML_DOTNSBML_DOT__peg_._105 or 47770__SBML_DOTNSBML_DOT__peg_._106 or 47770__SBML_DOTNSBML_DOT__peg_._132 or 47770__SBML_DOTNSBML_DOT__peg_._168 or 47770__SBML_DOTNSBML_DOT__peg_._169 or 47770__SBML_DOTNSBML_DOT__peg_._2029 or 47770__SBML_DOTNSBML_DOT__peg_._269 or 47770__SBML_DOTNSBML_DOT__peg_._363 or 47770__SBML_DOTNSBML_DOT__peg_._481)

40. riboflavin transport in via proton symport (rxn05645_c)
   H+ [extracellular] + Riboflavin [extracellular] <=> H+ [cytosol] + Riboflavin [cytosol]
   Genes: 47770__SBML_DOTNSBML_DOT__peg_._1727

41. ATP phosphohydrolase (disaccharide-importing) (rxn05608_c), EC 3.6.3.18
   H2O [cytosol] + ATP [cytosol] + Amylotriose [extracellular] => ADP [cytosol] + Phosphate [cytosol] + H+ [cytosol] + Amylotriose [cytosol]
   Genes: 47770__SBML_DOTNSBML_DOT__peg_._982

42. D-alanine transport via proton symport (rxn05494_c), EC 2.A.3.1.-
   H+ [extracellular] + D-Alanine [extracellular] <=> H+ [cytosol] + D-Alanine [cytosol]
   Genes: (47770__SBML_DOTNSBML_DOT__peg_._1166 or 47770__SBML_DOTNSBML_DOT__peg_._1190) or (47770__SBML_DOTNSBML_DOT__peg_._1166 or 47770__SBML_DOTNSBML_DOT__peg_._1190)

43. Na+/malate symporter (rxn05207_c)
   L-Malate [extracellular] + Na+ [extracellular] <=> L-Malate [cytosol] + Na+ [cytosol]
   Genes: 47770__SBML_DOTNSBML_DOT__peg_._1063

44. Maltose permease MAL31 (rxn05605_c), EC 2.A.56.-.-
   H+ [extracellular] + L-Malate [extracellular] <=> H+ [cytosol] + L-Malate [cytosol]
   Genes: 47770__SBML_DOTNSBML_DOT__peg_._1063

45. Maltose-ABC transport (rxn05170_c), EC 3.6.3.18, 3.6.3.19, 3.A.1.1.-
   H2O [cytosol] + ATP [cytosol] + Maltose [extracellular] => ADP [cytosol] + Phosphate [cytosol] + H+ [cytosol] + Maltose [cytosol]
   Genes: 47770__SBML_DOTNSBML_DOT__peg_._982

46. Gly-Try ABC transporters (rxn12851_c), EC 3.A.1.5.-
   H2O [cytosol] + ATP [cytosol] + Gly-Tyr [extracellular] => ADP [cytosol] + Phosphate [cytosol] + H+ [cytosol] + Gly-Tyr [cytosol]
   Genes: (47770__SBML_DOTNSBML_DOT__peg_._102 or 47770__SBML_DOTNSBML_DOT__peg_._2024) or (47770__SBML_DOTNSBML_DOT__peg_._104 or 47770__SBML_DOTNSBML_DOT__peg_._2026) or (47770__SBML_DOTNSBML_DOT__peg_._101 or 47770__SBML_DOTNSBML_DOT__peg_._2025) or (47770__SBML_DOTNSBML_DOT__peg_._105 or 47770__SBML_DOTNSBML_DOT__peg_._106 or 47770__SBML_DOTNSBML_DOT__peg_._132 or 47770__SBML_DOTNSBML_DOT__peg_._168 or 47770__SBML_DOTNSBML_DOT__peg_._169 or 47770__SBML_DOTNSBML_DOT__peg_._2029 or 47770__SBML_DOTNSBML_DOT__peg_._269 or 47770__SBML_DOTNSBML_DOT__peg_._363 or 47770__SBML_DOTNSBML_DOT__peg_._481)

47. ATP phosphohydrolase (ferric-ion-transporting) (rxn05195_c), EC 3.6.3.30, 7.2.2.e
   H2O [cytosol] + ATP [cytosol] + fe3 [extracellular] => ADP [cytosol] + Phosphate [cytosol] + H+ [cytosol] + fe3 [cytosol]

48. Proton sodium antiport (rxn05209_c)
   H+ [cytosol] + Na+ [extracellular] <=> H+ [extracellular] + Na+ [cytosol]
   Genes: 47770__SBML_DOTNSBML_DOT__peg_._1217 or 47770__SBML_DOTNSBML_DOT__peg_._1217

49. cobalt transport in/out via permease (no H+) (rxn10474_c)
   Co2+ [cytosol] <=> Co2+ [extracellular]
   Genes: 47770__SBML_DOTNSBML_DOT__peg_._387

50. L-methionine S-oxide transport via ABC system (rxn05613_c)
   H2O [cytosol] + ATP [cytosol] + L-Methionine S-oxide [extracellular] => ADP [cytosol] + Phosphate [cytosol] + H+ [cytosol] + L-Methionine S-oxide [cytosol]
   Genes: (47770__SBML_DOTNSBML_DOT__peg_._1382 or 47770__SBML_DOTNSBML_DOT__peg_._265) and 47770__SBML_DOTNSBML_DOT__peg_._1384

51. Transport of a-ketoglutarate, extracellular (rxn05493_c), EC 2.A.1.6.-
   2-Oxoglutarate [extracellular] + H+ [extracellular] <=> 2-Oxoglutarate [cytosol] + H+ [cytosol]
   Genes: 47770__SBML_DOTNSBML_DOT__peg_._1063

52. Mercury (Hg+2) ABC transporter (rxn10343_c)
   H2O [cytosol] + ATP [cytosol] + Hg2+ [cytosol] => ADP [cytosol] + Phosphate [cytosol] + H+ [cytosol] + Hg2+ [extracellular]
   Genes: 47770__SBML_DOTNSBML_DOT__peg_._1273 or 47770__SBML_DOTNSBML_DOT__peg_._1543 or 47770__SBML_DOTNSBML_DOT__peg_._2052

53. oligopeptide-transporting ATPase (rxn05544_c), EC 3.6.3.23, 3.A.1.5.-
   H2O [cytosol] + ATP [cytosol] + Ala-Leu [extracellular] => ADP [cytosol] + Phosphate [cytosol] + H+ [cytosol] + Ala-Leu [cytosol]
   Genes: (47770__SBML_DOTNSBML_DOT__peg_._102 or 47770__SBML_DOTNSBML_DOT__peg_._2024) or (47770__SBML_DOTNSBML_DOT__peg_._104 or 47770__SBML_DOTNSBML_DOT__peg_._2026) or (47770__SBML_DOTNSBML_DOT__peg_._101 or 47770__SBML_DOTNSBML_DOT__peg_._2025) or (47770__SBML_DOTNSBML_DOT__peg_._105 or 47770__SBML_DOTNSBML_DOT__peg_._106 or 47770__SBML_DOTNSBML_DOT__peg_._132 or 47770__SBML_DOTNSBML_DOT__peg_._168 or 47770__SBML_DOTNSBML_DOT__peg_._169 or 47770__SBML_DOTNSBML_DOT__peg_._2029 or 47770__SBML_DOTNSBML_DOT__peg_._269 or 47770__SBML_DOTNSBML_DOT__peg_._363 or 47770__SBML_DOTNSBML_DOT__peg_._481)

54. oligopeptide-transporting ATPase (rxn05537_c), EC 3.6.3.23
   H2O [cytosol] + ATP [cytosol] + gly-asp-L [extracellular] => ADP [cytosol] + Phosphate [cytosol] + H+ [cytosol] + gly-asp-L [cytosol]
   Genes: (47770__SBML_DOTNSBML_DOT__peg_._102 or 47770__SBML_DOTNSBML_DOT__peg_._2024) or (47770__SBML_DOTNSBML_DOT__peg_._104 or 47770__SBML_DOTNSBML_DOT__peg_._2026) or (47770__SBML_DOTNSBML_DOT__peg_._101 or 47770__SBML_DOTNSBML_DOT__peg_._2025) or (47770__SBML_DOTNSBML_DOT__peg_._105 or 47770__SBML_DOTNSBML_DOT__peg_._106 or 47770__SBML_DOTNSBML_DOT__peg_._132 or 47770__SBML_DOTNSBML_DOT__peg_._168 or 47770__SBML_DOTNSBML_DOT__peg_._169 or 47770__SBML_DOTNSBML_DOT__peg_._2029 or 47770__SBML_DOTNSBML_DOT__peg_._269 or 47770__SBML_DOTNSBML_DOT__peg_._363 or 47770__SBML_DOTNSBML_DOT__peg_._481)

55. cytochrome oxidase bd (menaquinol-8: 2 protons) (rxn10806_c)
   0.5 O2 [cytosol] + 2 H+ [cytosol] + Menaquinol 8 [cytosol] => H2O [cytosol] + 2 H+ [extracellular] + Menaquinone 8 [cytosol]
   Genes: 47770__SBML_DOTNSBML_DOT__peg_._2132 or 47770__SBML_DOTNSBML_DOT__peg_._2131

56. Hypoxanthine ion-coupled transport (rxn05201_c)
   H+ [extracellular] + HYXN [extracellular] <=> H+ [cytosol] + HYXN [cytosol]
   Genes: 47770__SBML_DOTNSBML_DOT__peg_._1253 or 47770__SBML_DOTNSBML_DOT__peg_._1258

57. Dipeptide transport via ABC system (gly-pro-L) (rxn05538_c), EC 3.A.1.5.-
   H2O [cytosol] + ATP [cytosol] + gly-pro-L [extracellular] => ADP [cytosol] + Phosphate [cytosol] + H+ [cytosol] + gly-pro-L [cytosol]
   Genes: (47770__SBML_DOTNSBML_DOT__peg_._102 or 47770__SBML_DOTNSBML_DOT__peg_._2024) or (47770__SBML_DOTNSBML_DOT__peg_._104 or 47770__SBML_DOTNSBML_DOT__peg_._2026) or (47770__SBML_DOTNSBML_DOT__peg_._101 or 47770__SBML_DOTNSBML_DOT__peg_._2025) or (47770__SBML_DOTNSBML_DOT__peg_._105 or 47770__SBML_DOTNSBML_DOT__peg_._106 or 47770__SBML_DOTNSBML_DOT__peg_._132 or 47770__SBML_DOTNSBML_DOT__peg_._168 or 47770__SBML_DOTNSBML_DOT__peg_._169 or 47770__SBML_DOTNSBML_DOT__peg_._2029 or 47770__SBML_DOTNSBML_DOT__peg_._269 or 47770__SBML_DOTNSBML_DOT__peg_._363 or 47770__SBML_DOTNSBML_DOT__peg_._481)

58. maltohexaose transport via ABC system (rxn10174_c)
   H2O [cytosol] + ATP [cytosol] + Maltohexaose [extracellular] => ADP [cytosol] + Phosphate [cytosol] + H+ [cytosol] + Maltohexaose [cytosol]
   Genes: 47770__SBML_DOTNSBML_DOT__peg_._982

59. Gly-Leu ABC transporters (rxn12849_c), EC 3.A.1.5.-
   H2O [cytosol] + ATP [cytosol] + Gly-Leu [extracellular] => ADP [cytosol] + Phosphate [cytosol] + H+ [cytosol] + Gly-Leu [cytosol]
   Genes: (47770__SBML_DOTNSBML_DOT__peg_._102 or 47770__SBML_DOTNSBML_DOT__peg_._2024) or (47770__SBML_DOTNSBML_DOT__peg_._104 or 47770__SBML_DOTNSBML_DOT__peg_._2026) or (47770__SBML_DOTNSBML_DOT__peg_._101 or 47770__SBML_DOTNSBML_DOT__peg_._2025) or (47770__SBML_DOTNSBML_DOT__peg_._105 or 47770__SBML_DOTNSBML_DOT__peg_._106 or 47770__SBML_DOTNSBML_DOT__peg_._132 or 47770__SBML_DOTNSBML_DOT__peg_._168 or 47770__SBML_DOTNSBML_DOT__peg_._169 or 47770__SBML_DOTNSBML_DOT__peg_._2029 or 47770__SBML_DOTNSBML_DOT__peg_._269 or 47770__SBML_DOTNSBML_DOT__peg_._363 or 47770__SBML_DOTNSBML_DOT__peg_._481)

60. O2 transport via diffusion (rxn05468_c)
   O2 [extracellular] <=> O2 [cytosol]

61. Dipeptide transport via ABC system (gly-glu) (rxn05534_c)
   H2O [cytosol] + ATP [cytosol] + gly-glu-L [extracellular] => ADP [cytosol] + Phosphate [cytosol] + H+ [cytosol] + gly-glu-L [cytosol]
   Genes: (47770__SBML_DOTNSBML_DOT__peg_._102 or 47770__SBML_DOTNSBML_DOT__peg_._2024) or (47770__SBML_DOTNSBML_DOT__peg_._104 or 47770__SBML_DOTNSBML_DOT__peg_._2026) or (47770__SBML_DOTNSBML_DOT__peg_._101 or 47770__SBML_DOTNSBML_DOT__peg_._2025) or (47770__SBML_DOTNSBML_DOT__peg_._105 or 47770__SBML_DOTNSBML_DOT__peg_._106 or 47770__SBML_DOTNSBML_DOT__peg_._132 or 47770__SBML_DOTNSBML_DOT__peg_._168 or 47770__SBML_DOTNSBML_DOT__peg_._169 or 47770__SBML_DOTNSBML_DOT__peg_._2029 or 47770__SBML_DOTNSBML_DOT__peg_._269 or 47770__SBML_DOTNSBML_DOT__peg_._363 or 47770__SBML_DOTNSBML_DOT__peg_._481)

62. oligopeptide-transporting ATPase (rxn05540_c), EC 3.6.3.23, 3.A.1.5.-
   H2O [cytosol] + ATP [cytosol] + Ala-Gln [extracellular] => ADP [cytosol] + Phosphate [cytosol] + H+ [cytosol] + Ala-Gln [cytosol]
   Genes: (47770__SBML_DOTNSBML_DOT__peg_._102 or 47770__SBML_DOTNSBML_DOT__peg_._2024) or (47770__SBML_DOTNSBML_DOT__peg_._104 or 47770__SBML_DOTNSBML_DOT__peg_._2026) or (47770__SBML_DOTNSBML_DOT__peg_._101 or 47770__SBML_DOTNSBML_DOT__peg_._2025) or (47770__SBML_DOTNSBML_DOT__peg_._105 or 47770__SBML_DOTNSBML_DOT__peg_._106 or 47770__SBML_DOTNSBML_DOT__peg_._132 or 47770__SBML_DOTNSBML_DOT__peg_._168 or 47770__SBML_DOTNSBML_DOT__peg_._169 or 47770__SBML_DOTNSBML_DOT__peg_._2029 or 47770__SBML_DOTNSBML_DOT__peg_._269 or 47770__SBML_DOTNSBML_DOT__peg_._363 or 47770__SBML_DOTNSBML_DOT__peg_._481)

63. Uracil permease (rxn05197_c), EC 2.A.40.-.-
   H+ [extracellular] + Uracil [extracellular] <=> H+ [cytosol] + Uracil [cytosol]
   Genes: 47770__SBML_DOTNSBML_DOT__peg_._1905

64. ATP phosphohydrolase (polar-amino-acid-importing) (rxn05155_c), EC 3.6.3.21, 7.4.2.1
   H2O [cytosol] + ATP [cytosol] + L-Glutamine [extracellular] => ADP [cytosol] + Phosphate [cytosol] + L-Glutamine [cytosol] + H+ [cytosol]
   Genes: 47770__SBML_DOTNSBML_DOT__peg_._1927

65. Dipeptide transport via ABC system (met-ala) (rxn05536_c), EC 3.A.1.5.-
   H2O [cytosol] + ATP [cytosol] + met-L-ala-L [extracellular] => ADP [cytosol] + Phosphate [cytosol] + H+ [cytosol] + met-L-ala-L [cytosol]
   Genes: (47770__SBML_DOTNSBML_DOT__peg_._102 or 47770__SBML_DOTNSBML_DOT__peg_._2024) or (47770__SBML_DOTNSBML_DOT__peg_._104 or 47770__SBML_DOTNSBML_DOT__peg_._2026) or (47770__SBML_DOTNSBML_DOT__peg_._101 or 47770__SBML_DOTNSBML_DOT__peg_._2025) or (47770__SBML_DOTNSBML_DOT__peg_._105 or 47770__SBML_DOTNSBML_DOT__peg_._106 or 47770__SBML_DOTNSBML_DOT__peg_._132 or 47770__SBML_DOTNSBML_DOT__peg_._168 or 47770__SBML_DOTNSBML_DOT__peg_._169 or 47770__SBML_DOTNSBML_DOT__peg_._2029 or 47770__SBML_DOTNSBML_DOT__peg_._269 or 47770__SBML_DOTNSBML_DOT__peg_._363 or 47770__SBML_DOTNSBML_DOT__peg_._481)

66. Dipeptide transport via ABC system (gly-asn) (rxn05546_c), EC 3.A.1.5.-
   H2O [cytosol] + ATP [cytosol] + gly-asn-L [extracellular] => ADP [cytosol] + Phosphate [cytosol] + H+ [cytosol] + gly-asn-L [cytosol]
   Genes: (47770__SBML_DOTNSBML_DOT__peg_._102 or 47770__SBML_DOTNSBML_DOT__peg_._2024) or (47770__SBML_DOTNSBML_DOT__peg_._104 or 47770__SBML_DOTNSBML_DOT__peg_._2026) or (47770__SBML_DOTNSBML_DOT__peg_._101 or 47770__SBML_DOTNSBML_DOT__peg_._2025) or (47770__SBML_DOTNSBML_DOT__peg_._105 or 47770__SBML_DOTNSBML_DOT__peg_._106 or 47770__SBML_DOTNSBML_DOT__peg_._132 or 47770__SBML_DOTNSBML_DOT__peg_._168 or 47770__SBML_DOTNSBML_DOT__peg_._169 or 47770__SBML_DOTNSBML_DOT__peg_._2029 or 47770__SBML_DOTNSBML_DOT__peg_._269 or 47770__SBML_DOTNSBML_DOT__peg_._363 or 47770__SBML_DOTNSBML_DOT__peg_._481)

67. Potassium uptake (rxn05206_c), EC 1.A.1.-.-
   K+ [extracellular] <=> K+ [cytosol]
   Genes: 47770__SBML_DOTNSBML_DOT__peg_._527

68. oligopeptide-transporting ATPase (rxn05543_c), EC 3.6.3.23, 3.A.1.5.-
   H2O [cytosol] + ATP [cytosol] + Ala-His [extracellular] => ADP [cytosol] + Phosphate [cytosol] + H+ [cytosol] + Ala-His [cytosol]
   Genes: (47770__SBML_DOTNSBML_DOT__peg_._102 or 47770__SBML_DOTNSBML_DOT__peg_._2024) or (47770__SBML_DOTNSBML_DOT__peg_._104 or 47770__SBML_DOTNSBML_DOT__peg_._2026) or (47770__SBML_DOTNSBML_DOT__peg_._101 or 47770__SBML_DOTNSBML_DOT__peg_._2025) or (47770__SBML_DOTNSBML_DOT__peg_._105 or 47770__SBML_DOTNSBML_DOT__peg_._106 or 47770__SBML_DOTNSBML_DOT__peg_._132 or 47770__SBML_DOTNSBML_DOT__peg_._168 or 47770__SBML_DOTNSBML_DOT__peg_._169 or 47770__SBML_DOTNSBML_DOT__peg_._2029 or 47770__SBML_DOTNSBML_DOT__peg_._269 or 47770__SBML_DOTNSBML_DOT__peg_._363 or 47770__SBML_DOTNSBML_DOT__peg_._481)

69. thiamine transport via ABC system (rxn05177_c), EC 7.6.2.p
   H2O [cytosol] + ATP [cytosol] + Thiamin [extracellular] => ADP [cytosol] + Phosphate [cytosol] + H+ [cytosol] + Thiamin [cytosol]
   Genes: 47770__SBML_DOTNSBML_DOT__peg_._1112 and 47770__SBML_DOTNSBML_DOT__peg_._1113

70. CO2 transporter via diffusion (rxn05467_c)
   CO2 [extracellular] <=> CO2 [cytosol]

71. spermidine transport via ABC system (rxn05175_c), EC 3.6.3.31
   H2O [cytosol] + ATP [cytosol] + Spermidine [extracellular] => ADP [cytosol] + Phosphate [cytosol] + H+ [cytosol] + Spermidine [cytosol]

72. calcium transport in/out via proton antiporter (rxn05514_c), EC 2.A.19.-.-
   Ca2+ [extracellular] + H+ [cytosol] => Ca2+ [cytosol] + H+ [extracellular]

73. Transport of putrescine, extracellular (rxn05687_c)
   H+ [extracellular] + Putrescine [extracellular] => H+ [cytosol] + Putrescine [cytosol]

74. chlorideion transport out via diffusion (rxn10473_c)
   Cl- [extracellular] => Cl- [cytosol]

75. CoA transporter (rxn10832_c)
   CoA [extracellular] => CoA [cytosol]

76. Cobinamide transport via ABC system (rxn10449_c), EC 7.6.2.g
   H2O [cytosol] + ATP [cytosol] + Cobinamide [extracellular] => ADP [cytosol] + Phosphate [cytosol] + H+ [cytosol] + Cobinamide [cytosol]

77. ATP phosphohydrolase (polar-amino-acid-importing) (rxn05151_c), EC 3.6.3.21
   H2O [cytosol] + ATP [cytosol] + L-Lysine [extracellular] => ADP [cytosol] + Phosphate [cytosol] + L-Lysine [cytosol] + H+ [cytosol]

78. NADP transporter (rxn13360_c)
   NADP [extracellular] => NADP [cytosol]

79. Guanosine ion-coupled transport (rxn05204_c)
   H+ [extracellular] + Guanosine [extracellular] => H+ [cytosol] + Guanosine [cytosol]

80. L-valine transport in via proton symport (rxn05669_c)
   H+ [extracellular] + L-Valine [extracellular] => H+ [cytosol] + L-Valine [cytosol]

81. folate transport via proton simport (rxn05255_c)
   H+ [extracellular] + Folate [extracellular] => H+ [cytosol] + Folate [cytosol]

82. L-tryptophan transport in via proton symport (rxn05663_c), EC 2.A.3.1.-
   L-Tryptophan [extracellular] + H+ [extracellular] => L-Tryptophan [cytosol] + H+ [cytosol]

83. Menaquinone transport (rxn12664_c)
   Menaquinone 7 [extracellular] => Menaquinone 7 [cytosol]

84. Dephospho-CoA transporter (rxn13781_c)
   2 H+ [extracellular] + Dephospho-CoA [extracellular] => 2 H+ [cytosol] + Dephospho-CoA [cytosol]

85. Octadecanoate transport via proton symport (rxn10161_c)
   H+ [extracellular] + ocdca [extracellular] => H+ [cytosol] + ocdca [cytosol]

86. sulfate transport in via proton symport (rxn05651_c), EC 2.A.53.-.-
   Sulfate [extracellular] + H+ [extracellular] => Sulfate [cytosol] + H+ [cytosol]

87. Heme transport via ABC system (rxn05148_c)
   H2O [cytosol] + ATP [cytosol] + Heme [extracellular] => ADP [cytosol] + Phosphate [cytosol] + Heme [cytosol] + H+ [cytosol]

88. manganese transport in via proton symport (rxn05618_c), EC 2.A.55.-.-
   Mn2+ [extracellular] + H+ [extracellular] => Mn2+ [cytosol] + H+ [cytosol]

89. Branched chain amino acid:H+ symporter (Isoleucine) (rxn05244_c)
   H+ [extracellular] + L-Isoleucine [extracellular] => H+ [cytosol] + L-Isoleucine [cytosol]

90. ARGt2 (rxn05303_c)
   L-Arginine [extracellular] + H+ [extracellular] => L-Arginine [cytosol] + H+ [cytosol]

91. M-diaminopimelic acid ABC transport (rxn10145_c), EC 7.4.2.-
   H2O [cytosol] + ATP [cytosol] + meso-2,6-Diaminopimelate [extracellular] => ADP [cytosol] + Phosphate [cytosol] + H+ [cytosol] + meso-2,6-Diaminopimelate [cytosol]

92. Copper transport via ABC system (rxn10481_c)
   H2O [cytosol] + ATP [cytosol] + Cu2+ [extracellular] => ADP [cytosol] + Phosphate [cytosol] + Cu2+ [cytosol] + H+ [cytosol]
   Genes: 47770__SBML_DOTNSBML_DOT__peg_._1273 or 47770__SBML_DOTNSBML_DOT__peg_._1543 or 47770__SBML_DOTNSBML_DOT__peg_._2052

93. Copper-transporting ATPase (rxn05528_c), EC 3.6.3.-, 3.6.3.4, 3.A.3.-.-
   H2O [cytosol] + ATP [cytosol] + Cu2+ [cytosol] => ADP [cytosol] + Phosphate [cytosol] + Cu2+ [extracellular] + H+ [cytosol]
   Genes: 47770__SBML_DOTNSBML_DOT__peg_._1273 or 47770__SBML_DOTNSBML_DOT__peg_._1543 or 47770__SBML_DOTNSBML_DOT__peg_._2052

94. Mg2+-importing ATPase (rxn10571_c), EC 3.6.3.2, 7.2.2.m
   H2O [cytosol] + ATP [cytosol] + Mg [extracellular] => ADP [cytosol] + Phosphate [cytosol] + H+ [cytosol] + Mg [cytosol]

95. magnesium transport in/out via permease (no H+) (rxn05616_c), EC 1.A.35.-.-
   Mg [cytosol] <=> Mg [extracellular]
   Genes: 47770__SBML_DOTNSBML_DOT__peg_._387